Path2Models BMID000000140933: beta-Alanine metabolism
Organism: Mycobacterium tuberculosis (strain F11)
12 reactions and 46 genes.
The model assigns no subsystems; reactions are grouped by the KEGG pathway of their KEGG reaction, so a group may be only a fragment of its pathway. Arrows are two-way because the pipeline did not curate directions.

1. 4-aminobutanal:NAD+ 1-oxidoreductase, EC 1.2.1.-, 1.2.1.19, 1.2.1.3
   H2O + 4-ammoniobutanal + NAD(+) ⇌ 2 H(+) + NADH(2-) + 4-aminobutanoate  (intracellular)
   Genes: TBFG_10148 or TBFG_10225 or TBFG_10465 or TBFG_10783 or TBFG_13322

2. 3-Oxopropanoate:NAD+ oxidoreductase (decarboxylating, CoA-acetylating), EC 1.2.1.-, 1.2.1.18, 1.2.1.27
   CoA + 3-oxopropanoate + NAD(+) ⇌ NADH(2-) + CO(2) + acetyl-CoA(4-)  (intracellular)
   Genes: TBFG_10767 or MetaCyc_GH7I_775_MONOMER

3. 3-Oxopropanoate:NADP+ oxidoreductase (decarboxylating, CoA-acetylating), EC 1.2.1.-, 1.2.1.18
   CO(2) + acetyl-CoA(4-) + NADPH ⇌ CoA + 3-oxopropanoate + NADP(+)  (intracellular)
   Genes: TBFG_10767

4. beta-alanine:2-oxoglutarate aminotransferase, EC 2.6.1.19, 2.6.1.55
   3-oxopropanoate + L-glutamate ⇌ beta-alanine zwitterion + 2-oxoglutarate  (intracellular)
   Genes: TBFG_12609 or MetaCyc_GH7I_2634_MONOMER

5. (R)-Pantoate:beta-alanine ligase (AMP-forming), EC 6.3.2.1
   H(+) + diphosphate(3-) + AMP + (R)-pantothenate ⇌ beta-alanine zwitterion + ATP + (R)-pantoate  (intracellular)
   Genes: TBFG_13634 or MetaCyc_GH7I_3666_MONOMER

6. L-aspartate 1-carboxy-lyase (beta-alanine-forming), EC 4.1.1.11, 4.1.1.15
   H(+) + L-aspartate(1-) ⇌ CO(2) + beta-alanine zwitterion  (intracellular)
   Genes: TBFG_13469 or TBFG_13633 or MetaCyc_GH7I_3665_MONOMER

7. 3-aminopropanal:NAD+ oxidoreductase, EC 1.2.1.-, 1.2.1.19, 1.2.1.3, 1.2.1.5, 1.2.1.8
   H2O + 3-ammoniopropanal + NAD(+) ⇌ 2 H(+) + NADH(2-) + beta-alanine zwitterion  (intracellular)
   Genes: TBFG_10148 or TBFG_10225 or TBFG_10465 or TBFG_10783 or TBFG_13322

8. L-Alanine:3-oxopropanoate aminotransferase, EC 2.6.1.18
   3-oxopropanoate + L-alanine zwitterion ⇌ beta-alanine zwitterion + pyruvate  (intracellular)
   Genes: TBFG_12609

9. S-adenosylmethioninamine:spermidine 3-aminopropyltransferase, EC 2.5.1.16, 2.5.1.22
   H(+) + 5'-S-methyl-5'-thioadenosine + spermine(4+) ⇌ spermidine(3+) + S-adenosylmethioninaminium  (intracellular)
   Genes: TBFG_12620

10. Propanoyl-CoA:(acceptor) 2,3-oxidoreductase, EC 1.3.8.7, 1.3.99.3
   H(+) + propionyl-CoA(4-) + FAD ⇌ H(+) + FADH2 + acryloyl-CoA(4-)  (intracellular)
   Genes: TBFG_10132 or TBFG_10155 or TBFG_10233 or TBFG_10993 or TBFG_13161

11. 3-Hydroxypropionyl-CoA hydro-lyase, EC 4.2.1.116, 4.2.1.17
   H2O + acryloyl-CoA(4-) ⇌ 3-hydroxypropanoyl-CoA(4-)  (intracellular)
   Genes: TBFG_10224 or TBFG_10462 or TBFG_10643 or TBFG_10687 or TBFG_10689 or TBFG_10877 or TBFG_10923 or TBFG_10989 or TBFG_11088 or TBFG_11089 or TBFG_11164 or TBFG_11165 or TBFG_11500 or TBFG_11964 or TBFG_12507 or TBFG_12694 or TBFG_12846 or TBFG_13055 or TBFG_13409 or TBFG_13410 or TBFG_13549 or TBFG_13583 or TBFG_13808

12. R03158, EC 3.1.2.4
   H(+) + CoA + 3-hydroxypropanoate ⇌ 3-hydroxypropanoyl-CoA(4-) + H2O  (intracellular)
   Genes: TBFG_10869 or TBFG_11582 or TBFG_13546

Genes: TBFG_10148, TBFG_10225, TBFG_10465, TBFG_10783, TBFG_13322, TBFG_12620, TBFG_10132, TBFG_10155, TBFG_10233, TBFG_10993, TBFG_13161, TBFG_10224, TBFG_10462, TBFG_10643, TBFG_10687, TBFG_10689, TBFG_10877, TBFG_10923, TBFG_10989, TBFG_11088, TBFG_11089, TBFG_11164, TBFG_11165, TBFG_11500, TBFG_11964, TBFG_12507, TBFG_12694, TBFG_12846, TBFG_13055, TBFG_13409, TBFG_13410, TBFG_13549, TBFG_13583, TBFG_13808, TBFG_10767, MetaCyc_GH7I_775_MONOMER, TBFG_12609, MetaCyc_GH7I_2634_MONOMER, TBFG_13634, MetaCyc_GH7I_3666_MONOMER, TBFG_13469, TBFG_13633, MetaCyc_GH7I_3665_MONOMER, TBFG_10869, TBFG_11582, TBFG_13546